Pathway: Biosynthesis of cofactors - Alkalibacterium sp. f15
KEGG pathway alkf01240
Organism: Alkalibacterium sp. f15 (Prokaryotes > Bacteria > Bacilli > Alkalibacterium)
Derived from the reference map by orthology, which does not show that the pathway is active here.
Only part of this genome's gene assignments is listed here.
Class: Pathway map

[Adenine ribonucleotide biosynthesis, IMP => ADP,ATP (module M00049, complete in this genome)]
Step 1: IMP => N6-(1,2-Dicarboxyethyl)-AMP. Reaction R01135.
Step 2: N6-(1,2-Dicarboxyethyl)-AMP => AMP. N6-(1,2-Dicarboxyethyl)-AMP <=> Fumarate + AMP (R01083, EC 4.3.2.2). Catalysed by adenylosuccinate lyase: purB (ACO1PF_04515).
Step 3: AMP => ADP. Reaction R00127 or R00333.
Step 4: ADP => ATP. ATP + NDP <=> ADP + Nucleoside triphosphate (R00331, EC 2.7.4.6). Catalysed by nucleoside-diphosphate kinase: ndk (ACO1PF_11830).

[Pyrimidine ribonucleotide biosynthesis, UMP => UDP/UTP,CDP/CTP (module M00052, partly present)]
Step 1: UMP <=> UDP. ATP + UMP <=> ADP + UDP (R00158, EC 2.7.4.22). Catalysed by uridylate kinase: pyrH (ACO1PF_00775).
Step 2: UDP <=> UTP. ATP + UDP <=> ADP + UTP (R00156, EC 2.7.4.6). Catalysed by nucleoside-diphosphate kinase: ndk.
Step 3: UTP => CTP. Reaction R00571 or R00573.
Step 4: CTP <=> CDP. ATP + CDP <=> ADP + CTP (R00570, EC 2.7.4.6). Catalysed by nucleoside-diphosphate kinase: ndk.

[Further reactions]
L-Glutamate => L-Glutamyl-tRNA(Glu). tRNA(Glu) + L-Glutamate + ATP <=> L-Glutamyl-tRNA(Glu) + Diphosphate + AMP (R05578, EC 6.1.1.24). Catalysed by nondiscriminating glutamyl-tRNA synthetase: gltX (ACO1PF_06505).
Protoporphyrinogen IX => Protoporphyrin. Protoporphyrinogen IX + 3 Oxygen <=> Protoporphyrin + 3 Hydrogen peroxide (R03222, EC 1.3.3.4). Catalysed by protoporphyrinogen/coproporphyrinogen III oxidase: hemG (ACO1PF_02005).
Malonyl-[acp] methyl ester => 3-Ketoglutaryl-[acp] methyl ester. Malonyl-[acp] methyl ester + Malonyl-[acyl-carrier protein] <=> 3-Ketoglutaryl-[acp] methyl ester + CO2 + Acyl-carrier protein (R10115, EC 2.3.1.179). Catalysed by 3-oxoacyl-[acyl-carrier-protein] synthase II: fabF (ACO1PF_00915).
Glutaryl-[acp] methyl ester => 3-Ketopimeloyl-[acp] methyl ester. Glutaryl-[acp] methyl ester + Malonyl-[acyl-carrier protein] <=> 3-Ketopimeloyl-[acp] methyl ester + CO2 + Acyl-carrier protein (R10119, EC 2.3.1.179). Catalysed by 3-oxoacyl-[acyl-carrier-protein] synthase II: fabF.
2,5-Diamino-6-(5-phospho-D-ribosylamino)pyrimidin-4(3H)-one => 5-Amino-6-(5'-phosphoribosylamino)uracil. 2,5-Diamino-6-(5-phospho-D-ribosylamino)pyrimidin-4(3H)-one + H2O <=> 5-Amino-6-(5'-phosphoribosylamino)uracil + Ammonia (R03459, EC 3.5.4.26). Catalysed by diaminohydroxyphosphoribosylaminopyrimidine deaminase / 5-amino-6-(5-phosphoribosylamino)uracil reductase: ribD (ACO1PF_09030).
5-Amino-6-(5'-phosphoribosylamino)uracil => 5-Amino-6-(5'-phospho-D-ribitylamino)uracil. 5-Amino-6-(5'-phospho-D-ribitylamino)uracil + NADP+ <=> 5-Amino-6-(5'-phosphoribosylamino)uracil + NADPH + H+ (R03458, EC 1.1.1.193). Catalysed by diaminohydroxyphosphoribosylaminopyrimidine deaminase / 5-amino-6-(5-phosphoribosylamino)uracil reductase: ribD.
5-Amino-6-(1-D-ribitylamino)uracil + L-3,4-Dihydroxybutan-2-one 4-phosphate => 6,7-Dimethyl-8-(D-ribityl)lumazine. 5-Amino-6-(1-D-ribitylamino)uracil + L-3,4-Dihydroxybutan-2-one 4-phosphate <=> 6,7-Dimethyl-8-(D-ribityl)lumazine + 2 H2O + Orthophosphate (R04457, EC 2.5.1.78). Catalysed by 6,7-dimethyl-8-ribityllumazine synthase: ribE (ACO1PF_09045).
Adenylyl-[sulfur-carrier protein] => Thiocarboxy-[sulfur-carrier protein]. [Enzyme]-S-sulfanylcysteine + Adenylyl-[sulfur-carrier protein] + Reduced acceptor <=> AMP + Thiocarboxy-[sulfur-carrier protein] + [Enzyme]-cysteine + Acceptor (R07461, EC 2.8.1.4). Catalysed by tRNA uracil 4-sulfurtransferase: thiI (ACO1PF_01680).
Coproporphyrinogen III => Coproporphyrin III. Coproporphyrinogen III + 3 Oxygen <=> Coproporphyrin III + 3 Hydrogen peroxide (R04178, EC 1.3.3.15). Catalysed by protoporphyrinogen/coproporphyrinogen III oxidase: hemG.
Deamino-NAD+ => NAD+. ATP + Deamino-NAD+ + Ammonia <=> AMP + Diphosphate + NAD+ (R00189, EC 6.3.1.5). Catalysed by NAD+ synthase: nadE (ACO1PF_03680).
D-Glucose 1-phosphate => UDP-glucose. UTP + D-Glucose 1-phosphate <=> Diphosphate + UDP-glucose (R00289, EC 2.7.7.9). Catalysed by UTP--glucose-1-phosphate uridylyltransferase: galU (ACO1PF_03545), galU (ACO1PF_10225).
Pantetheine 4'-phosphate => Dephospho-CoA. ATP + Pantetheine 4'-phosphate <=> Diphosphate + Dephospho-CoA (R03035, EC 2.7.7.3). Catalysed by pantetheine-phosphate adenylyltransferase: coaD (ACO1PF_01410).
L-Glutamine => Carbamoyl phosphate. 2 ATP + L-Glutamine + HCO3- + H2O <=> 2 ADP + Orthophosphate + L-Glutamate + Carbamoyl phosphate (R00575, EC 6.3.5.5). Catalysed by carbamoyl-phosphate synthase large subunit: carB (ACO1PF_01355).
Orotate + 5-Phospho-alpha-D-ribose 1-diphosphate => Orotidine 5'-phosphate. Orotidine 5'-phosphate + Diphosphate <=> Orotate + 5-Phospho-alpha-D-ribose 1-diphosphate (R01870, EC 2.4.2.10). Catalysed by orotate phosphoribosyltransferase: pyrE (ACO1PF_01340).
Orotidine 5'-phosphate => UMP. Orotidine 5'-phosphate <=> UMP + CO2 (R00965, EC 4.1.1.23). Catalysed by orotidine-5'-phosphate decarboxylase: pyrF (ACO1PF_01345).
Pantothenate => D-4'-Phosphopantothenate. ATP + Pantothenate <=> ADP + D-4'-Phosphopantothenate (R03018, EC 2.7.1.33). Catalysed by type I pantothenate kinase: coaA (ACO1PF_03710).
Tetrahydrofolate => 5,10-Methylenetetrahydrofolate. 5,10-Methylenetetrahydrofolate + Glycine + H2O <=> Tetrahydrofolate + L-Serine (R00945, EC 2.1.2.1). Catalysed by glycine hydroxymethyltransferase: glyA (ACO1PF_04995).
D-Ribose 5-phosphate + D-Glyceraldehyde 3-phosphate + L-Glutamine => Pyridoxal phosphate. D-Ribose 5-phosphate + D-Glyceraldehyde 3-phosphate + L-Glutamine <=> Pyridoxal phosphate + L-Glutamate + 3 H2O + Orthophosphate (R10089, EC 4.3.3.6). Catalysed by pyridoxal 5'-phosphate synthase pdxS subunit: pdxS (ACO1PF_08735); pyridoxal 5'-phosphate synthase pdxT subunit: pdxT (ACO1PF_08740).
Enzyme N6-(dihydrolipoyl)lysine <=> Enzyme N6-(lipoyl)lysine. Enzyme N6-(dihydrolipoyl)lysine + NAD+ <=> Enzyme N6-(lipoyl)lysine + NADH + H+ (R07618, EC 1.8.1.4). Catalysed by dihydrolipoyl dehydrogenase: lpdA (ACO1PF_01440), lpdA (ACO1PF_08880).
Pyridoxal <=> Pyridoxal phosphate. ATP + Pyridoxal <=> ADP + Pyridoxal phosphate (R00174, EC 2.7.1.35). Catalysed by pyridoxine kinase: thiD (ACO1PF_07670).
L-Methionine => S-Adenosyl-L-methionine. Orthophosphate + Diphosphate + S-Adenosyl-L-methionine <=> ATP + L-Methionine + H2O (R00177, EC 2.5.1.6). Catalysed by S-adenosylmethionine synthetase: metK (ACO1PF_02250).
Pyridoxine <=> Pyridoxine phosphate. ATP + Pyridoxine <=> ADP + Pyridoxine phosphate (R01909, EC 2.7.1.35). Catalysed by pyridoxine kinase: thiD.

[Modules complete in this genome]
Adenine ribonucleotide biosynthesis, IMP => ADP,ATP (M00049)
Coenzyme A biosynthesis, pantothenate => CoA (M00120)
Pyridoxal phosphate biosynthesis, R5P + glyceraldehyde-3P + glutamine => pyridoxal-P (M00916)
